One subsystem of unknown_taxon_SEED_model (freiburgermsu/CommScores), a genome-scale metabolic model of an organism or community that the file does not name: 5 reactions and 21 genes.
The model file names no subsystems; reactions are grouped by the subsystem or pathway that their identifiers have in BiGG, VMH, KEGG or MetaCyc, so a group may be only a fragment of its pathway.

reaction | equation | compartment | EC | gene rule | PMID
glycerol NAD plus 2 oxidoreductase | NAD + Glycerol <=> NADH + H+ + Glycerone | cytosol | 1.1.1.6 | SF1_S9_assembly.RAST.CDS.1086 or SF1_S9_assembly.RAST.CDS.1086_mRNA | -
ATP:glycerone phosphotransferase | ATP + Glycerone => ADP + H+ + Glycerone-phosphate | cytosol | 2.7.1.29 | SF1_S9_assembly.RAST.CDS.4827 or SF1_S9_assembly.RAST.CDS.4826 | -
ATP:glycerol 3-phosphotransferase | ATP + Glycerol => ADP + H+ + Glycerol-3-phosphate | cytosol | 2.7.1.30 | SF1_S9_assembly.RAST.CDS.3163 or SF1_S9_assembly.RAST.CDS.3163_mRNA | -
Glycerol:NAD+ oxidoreductase | NAD + Glycerol <=> NADH + H+ + D-Glyceraldehyde | cytosol | 1.1.1.-, 1.1.1.1, 1.1.1.21 | SF1_S9_assembly.RAST.CDS.1113 or SF1_S9_assembly.RAST.CDS.1113_mRNA or SF1_S9_assembly.RAST.CDS.1116 or SF1_S9_assembly.RAST.CDS.1116_mRNA or SF1_S9_assembly.RAST.CDS.1811 or SF1_S9_assembly.RAST.CDS.2417 or SF1_S9_assembly.RAST.CDS.2417_mRNA or SF1_S9_assembly.RAST.CDS.3731 or SF1_S9_assembly.RAST.CDS.3731_mRNA or SF1_S9_assembly.RAST.CDS.4547 or SF1_S9_assembly.RAST.CDS.4547_mRNA | -
D-Glyceraldehyde:NAD+ oxidoreductase | H2O + NAD + D-Glyceraldehyde => NADH + 2 H+ + Glycerate | cytosol | 1.2.1.3 | SF1_S9_assembly.RAST.CDS.1330 or SF1_S9_assembly.RAST.CDS.1330_mRNA or SF1_S9_assembly.RAST.CDS.3897 or SF1_S9_assembly.RAST.CDS.3897_mRNA | -

Genes: SF1_S9_assembly.RAST.CDS.1086, SF1_S9_assembly.RAST.CDS.1086_mRNA, SF1_S9_assembly.RAST.CDS.3163, SF1_S9_assembly.RAST.CDS.3163_mRNA, SF1_S9_assembly.RAST.CDS.1113, SF1_S9_assembly.RAST.CDS.1113_mRNA, SF1_S9_assembly.RAST.CDS.1116, SF1_S9_assembly.RAST.CDS.1116_mRNA, SF1_S9_assembly.RAST.CDS.1811, SF1_S9_assembly.RAST.CDS.2417, SF1_S9_assembly.RAST.CDS.2417_mRNA, SF1_S9_assembly.RAST.CDS.3731, SF1_S9_assembly.RAST.CDS.3731_mRNA, SF1_S9_assembly.RAST.CDS.4547, SF1_S9_assembly.RAST.CDS.4547_mRNA, SF1_S9_assembly.RAST.CDS.4827, SF1_S9_assembly.RAST.CDS.4826, SF1_S9_assembly.RAST.CDS.1330, SF1_S9_assembly.RAST.CDS.1330_mRNA, SF1_S9_assembly.RAST.CDS.3897, SF1_S9_assembly.RAST.CDS.3897_mRNA

Subsystem: Glycerolipid metabolism